Pathway: C5-Branched dibasic acid metabolism - Rhodopseudomonas palustris CGA009
KEGG pathway rpa00660
Organism: Rhodopseudomonas palustris CGA009 (Prokaryotes > Bacteria > Alphaproteobacteria > Rhodopseudomonas)
The steps and any description are KEGG's general ones. This genome's genes are matched to them by orthology.
Class: Metabolism > Carbohydrate metabolism

[Isoleucine biosynthesis, pyruvate => 2-oxobutanoate (module M00535, partly present)]
Step 1: Pyruvate => (R)-2-Methylmalate. Reaction R07399. No gene is listed for this step.
Step 2: (R)-2-Methylmalate <=> 2-Methylmaleate. (R)-2-Methylmalate <=> 2-Methylmaleate + H2O (R03896, EC 4.2.1.35). Catalysed by 3-isopropylmalate/(R)-2-methylmalate dehydratase large subunit: leuC (TX73_001245); 3-isopropylmalate/(R)-2-methylmalate dehydratase small subunit: leuD (TX73_001215).
Step 3: 2-Methylmaleate <=> D-erythro-3-Methylmalate. 2-Methylmaleate + H2O <=> D-erythro-3-Methylmalate (R03898, EC 4.2.1.35). Catalysed by 3-isopropylmalate/(R)-2-methylmalate dehydratase large subunit: leuC; 3-isopropylmalate/(R)-2-methylmalate dehydratase small subunit: leuD.
Step 4: D-erythro-3-Methylmalate <=> 2-Oxobutanoate. 2-Oxobutanoate + CO2 + NADH + H+ <=> D-erythro-3-Methylmalate + NAD+ (R00994, EC 1.1.1.85). Catalysed by 3-isopropylmalate dehydrogenase: leuB (TX73_001175).

[Further reactions]
- Pyruvate => Parapyruvate. Parapyruvate <=> 2 Pyruvate (R00008, EC 4.1.3.17). Catalysed by 4-hydroxy-4-methyl-2-oxoglutarate aldolase: ligK (TX73_024410).
- Pyruvate => (S)-2-Acetolactate. (S)-2-Acetolactate + CO2 <=> 2 Pyruvate (R00226, EC 2.2.1.6). Catalysed by acetolactate synthase I/II/III large subunit: TX73_008310, TX73_010315, TX73_010465, TX73_012030, TX73_019485, TX73_020305, TX73_021005; acetolactate synthase I/III small subunit: ilvN (TX73_010470).
- Itaconate <=> Itaconyl-CoA. ATP + Itaconate + CoA <=> ADP + Orthophosphate + Itaconyl-CoA (R02404, EC 6.2.1.5). Catalysed by succinyl-CoA synthetase alpha subunit: sucD (TX73_000985); succinyl-CoA synthetase beta subunit: sucC (TX73_000990).
- Itaconyl-CoA <=> Itaconate. Succinyl-CoA + Itaconate <=> Succinate + Itaconyl-CoA (R02407, EC 2.8.3.-). Catalysed by itaconate CoA-transferase: TX73_008275.
- (S)-2-Methylmalate <=> (3S)-Citramalyl-CoA. Succinyl-CoA + (S)-2-Methylmalate <=> Succinate + (3S)-Citramalyl-CoA (R03154, EC 2.8.3.22). Catalysed by itaconate CoA-transferase: TX73_008275.

[Compounds on the reference map, across all species]
Pyruvate; Acetyl-CoA; L-Glutamate; 2-Oxoglutarate; Acetate; Glyoxylate; Propanoyl-CoA; 2-Oxobutanoate; cis-Aconitate; Itaconate; Itaconyl-CoA; 4-Methylene-L-glutamate; (R)-Acetoin; (3S)-Citramalyl-CoA; 4-Methylene-L-glutamine; Mesaconate; 2-Methylmaleate; trans-Aconitate; (R)-2-Methylmalate; (S)-2-Methylmalate; 2-Hydroxyglutarate; Propanoyl phosphate; L-threo-3-Methylaspartate; (S)-2-Acetolactate; L-erythro-3-Methylmalyl-CoA; 2-Methylfumaryl-CoA; L-threo-3-Methylmalate; Methyloxaloacetate; D-threo-3-Methylmalate; D-erythro-3-Methylmalate; Parapyruvate; 4-Hydroxy-4-methylglutamate; 4-Methylene-2-oxoglutarate; 4-Methyl-L-glutamate; 2-Hydroxyparaconate

[Related pathways]
- Glycolysis / Gluconeogenesis; Citrate cycle (TCA cycle); Alanine, aspartate and glutamate metabolism; Valine, leucine and isoleucine biosynthesis; Pyruvate metabolism; Propanoate metabolism; Nicotinate and nicotinamide metabolism
